Transport, ABC system in an organism or community that the file does not name
Subsystem of SRR9206042.asm1 (Gibbons-Lab/2021_microbiome_course_data), a genome-scale metabolic model of an organism or community that the file does not name. It holds 5 reactions and 5 genes.
The model file names no subsystems; reactions are grouped by the subsystem or pathway that their identifiers have in BiGG, VMH, KEGG or MetaCyc, so a group may be only a fragment of its pathway.

- L-alanine-L-glutamate [periplasm] + ATP [cytosol] + H2O [cytosol] -> L-alanine-L-glutamate [cytosol] + ADP [cytosol] + H+ [cytosol] + Phosphate [cytosol]. L Alaninylglutamate  LalaLglu  transport via ABC system  periplasm, encoded by k141_44_493.
- ATP [cytosol] + L-Carnosine [periplasm] + H2O [cytosol] -> ADP [cytosol] + L-Carnosine [cytosol] + H+ [cytosol] + Phosphate [cytosol]. Carnosine transport via ABC system  periplasm, encoded by k141_44_493.
- ATP [cytosol] + H2O [cytosol] + Phenylacetaldehyde [periplasm] -> ADP [cytosol] + H+ [cytosol] + Phenylacetaldehyde [cytosol] + Phosphate [cytosol]. Phenylacetaldehyde transport via ABC system  periplasm, encoded by k141_56_35.
- ATP [cytosol] + H2O [cytosol] + Urea [periplasm] -> ADP [cytosol] + H+ [cytosol] + Phosphate [cytosol] + Urea [cytosol]. Urea transport via ABC system (periplasm), encoded by (k141_44_88 and k141_57_226) or (k141_46_70 and k141_57_226). Rhea 32803, 32804; MetaNetX MNXR105155.
- ATP [cytosol] + H2O [cytosol] + Pentanesulfonate [periplasm] -> ADP [cytosol] + H+ [cytosol] + Pentanesulfonate [cytosol] + Phosphate [cytosol]. Pentanesulfonate transport via ABC system  periplasm, encoded by k141_57_226. MetaNetX MNXR105297.

Genes: k141_44_493, k141_56_35, k141_44_88, k141_57_226, k141_46_70